Purine catabolism in Staphylococcus aureus M0077
Subsystem of AGORA2 Staphylococcus aureus M0077, a genome-scale metabolic model of Staphylococcus aureus M0077, version 2.01. It holds 10 reactions and 9 genes.

reaction | equation | compartment | EC | gene rule | PMID
5aizc decarboxylase | 5-amino-1-(5-phospho-D-ribosyl)imidazole-4-carboxylate + H+ → 5-amino-1-(5-phospho-D-ribosyl)imidazole + CO2 | cytosol | 4.1.1.21 | (UG1_RS11800 and UG1_RS11805) or UG1_RS11805 or UG1_RS11800 | -
adenosine hydrolase | Adenosine + H2O → Adenine + D-ribose | cytosol | 3.2.2.8 | UG1_RS07960 | -
Purine-Nucleoside Phosphorylase (Deoxyadenosine) | 2-deoxyadenosine + phosphate ⇌ 2-Deoxy-D-ribose 1-phosphate + Adenine | cytosol | 2.4.2.1 | UG1_RS07435 or UG1_RS17590 | -
Purine-Nucleoside Phosphorylase (Deoxyguanosine) | Deoxyguanosine + phosphate ⇌ 2-Deoxy-D-ribose 1-phosphate + Guanine | cytosol | 2.4.2.1, 2.4.2.4 | UG1_RS07435 or UG1_RS17590 | -
Purine-Nucleoside Phosphorylase (Deoxyinosine) | Deoxyinosine + phosphate ⇌ 2-Deoxy-D-ribose 1-phosphate + Hypoxanthine | cytosol | 2.4.2.1, 2.4.2.4 | UG1_RS07435 or UG1_RS17590 | -
Purine-Nucleoside Phosphorylase (Inosine) | Inosine + phosphate ⇌ Hypoxanthine + alpha-D-Ribose 1-phosphate | cytosol | 2.4.2.1, 2.4.2.15 | UG1_RS07435 or UG1_RS17590 | -
Purine-Nucleoside Phosphorylase (Guanosine) | Guanosine + phosphate ⇌ Guanine + alpha-D-Ribose 1-phosphate | cytosol | 2.4.2.1, 2.4.2.15 | UG1_RS07435 or UG1_RS17590 | -
5-Nucleotidase (IMP) | H2O + IMP → Inosine + phosphate | cytosol | 3.1.3.5, 3.1.3.99 | UG1_RS06960 | -
xanthine phosphoribosyltransferase | 5-Phospho-alpha-D-ribose 1-diphosphate + Xanthine → Diphosphate + Xanthosine 5-phosphate | cytosol | 2.4.2.22, 2.4.2.8 | 1158509.3.915.peg | -
Xanthine phosphoribosyltransferase, reversible | Diphosphate + Xanthosine 5-phosphate ⇌ 5-Phospho-alpha-D-ribose 1-diphosphate + Xanthine | cytosol | 2.4.2.22, 2.4.2.8 | UG1_RS09145 or UG1_RS08650 | -

Genes: UG1_RS11800, UG1_RS11805, UG1_RS07960, UG1_RS06960, UG1_RS07435, UG1_RS17590, 1158509.3.915.peg, UG1_RS09145, UG1_RS08650